# Inositol phosphate metabolism - Pseudomonas aeruginosa PAO1-VE13
KEGG pathway paev00562
Organism: Pseudomonas aeruginosa PAO1-VE13 (Prokaryotes > Bacteria > other Gammaproteobacteria > Pseudomonas)
Genes are placed on KEGG's reference pathway by orthology. The organism may not use every step.
Class: Metabolism > Carbohydrate metabolism

Reactions
* 1D-myo-Inositol 3-phosphate => myo-Inositol. 1D-myo-Inositol 3-phosphate + H2O <=> myo-Inositol + Orthophosphate (R01187, EC 3.1.3.25). Catalysed by myo-inositol-1(or 4)-monophosphatase: N297_3943.
* 1-Phosphatidyl-D-myo-inositol => Inositol 1-phosphate. 1-Phosphatidyl-D-myo-inositol + H2O <=> Inositol 1-phosphate + 1,2-Diacyl-sn-glycerol (R03332, EC 3.1.4.3). Catalysed by phospholipase C: N297_3438.
* Inositol 1-phosphate => myo-Inositol. Inositol 1-phosphate + H2O <=> myo-Inositol + Orthophosphate (R01185, EC 3.1.3.25). Catalysed by myo-inositol-1(or 4)-monophosphatase: N297_3943.
* myo-Inositol 4-phosphate => myo-Inositol. myo-Inositol 4-phosphate + H2O <=> myo-Inositol + Orthophosphate (R01186, EC 3.1.3.25). Catalysed by myo-inositol-1(or 4)-monophosphatase: N297_3943.
